One subsystem of 1236608.7 (emmamglass/PATHGENN), a genome-scale metabolic model of Moraxella catarrhalis BBH18: 3 reactions and 3 genes.
The model file names no subsystems; reactions are grouped by the subsystem or pathway that their identifiers have in BiGG, VMH, KEGG or MetaCyc, so a group may be only a fragment of its pathway.
Identifiers like mgos:DIU38_024545 are KEGG genes, often of other species, which seem to stand in for this genome's matching genes.

reaction | equation | compartment | EC | gene rule | PMID
rxn07804 | Trinitrotoluene + 2 NADPH + 2 H+ ⇌ 4-Hydroxylamino-2,6-dinitrotoluene + H2O + 2 NADP | cytosol | 1.-.-.- | mgos:DIU38_024545 or mct:MCR_1711 or halo:BWR19_12765 | -
rxn07807 | 2 NADH + 2 H+ + Trinitrotoluene ⇌ H2O + 2 NAD + 4-Hydroxylamino-2,6-dinitrotoluene | cytosol | 1.-.-.- | mgos:DIU38_024545 or mct:MCR_1711 or halo:BWR19_12765 | -
rxn07832 | 2 NADH + 2 H+ + Trinitrotoluene ⇌ 2-Hydroxylamino-4,6-dinitrotoluene + H2O + 2 NAD | cytosol | 1.-.-.- | mgos:DIU38_024545 or mct:MCR_1711 or halo:BWR19_12765 | -

Genes: mgos:DIU38_024545, mct:MCR_1711, halo:BWR19_12765

Subsystem: Nitrotoluene degradation